AGORA2 Enterococcus faecalis B1696, a genome-scale metabolic model of Enterococcus faecalis B1696: subsystems with one or two reactions

- 2-Hydroxymuconate <-> 4-Oxalocrotonate in the cytosol. 4-oxalocrotonate tautomerase (EC 5.3.2.6), encoded by S9G_RS17180.
- 2-Carboxy-2,5-dihydro-5-oxofuran-2-acetate + H+ -> 5-Oxo-4,5-dihydrofuran-2-acetate + CO2 in the cytosol. 4-carboxymuconolactone decarboxylase (EC 4.1.1.44), encoded by S9G_RS17825.
Subsystem: Benzoate degradation

- H2O + O-Phospho-4-hydroxy-L-threonine -> 4-Hydroxy-L-threonine + phosphate in the cytosol. 4-Hydroxy-L-threonine synthase (EC 4.2.3.1), encoded by S9G_RS15280.
- ATP + Pyridoxal -> ADP + H+ + Pyridoxal 5-phosphate in the cytosol. Pyridoxal Kinase (EC 2.7.1.35), no gene assigned.
Subsystem: Vitamin B6 metabolism

- 4-nitrophenyl phosphate(2-) + H2O -> H+ + phosphate + 4-Hydroxynitrobenzene, p-Nitrophenol in the cytosol. 4-Nitrophenyl phosphate phosphohydrolase (EC 3.1.3.1, 3.1.3.2, 3.1.3.41), encoded by S9G_RS18075.
Subsystem: Aminobenzoate degradation

- L-ascorbate-6-phosphate + H2O -> 3-keto-L-gulonate-6-phosphate + H+ in the cytosol. L-ascorbate 6-phosphate lactonase (EC 3.1.1.-), encoded by S9G_RS09635.
Subsystem: Ascorbate and aldarate metabolism

- L-aspartate + H+ -> beta-alanine + CO2 in the cytosol. Aspartate 1-Decarboxylase (EC 4.1.1.11, 4.1.1.15), encoded by 1157349.3.1772.peg.
Subsystem: Beta-alanine metabolism

- Holocarboxylase (biotin covalent bound to Lys residue of apoC) + ATP + Bicarbonate -> ADP + Carboxybiotin-carboxyl-carrier protein + H+ + phosphate in the cytosol. biotin-carboxyl-carrier-protein:carbon-dioxide ligase (ADP-forming), encoded by S9G_RS17275 and unknown gene and S9G_RS19315 and S9G_RS17265.
Subsystem: Biotin metabolism

- dTTP + D-Glucose 1-phosphate + H+ -> dTDP-glucose(2-) + Diphosphate in the cytosol. Glucose-1-Phosphate Thymidylyltransferase (EC 2.7.7.24), encoded by S9G_RS14445.
- dTDP-glucose(2-) -> dTDP-4-dehydro-6-deoxy-alpha-D-glucose(2-) + H2O in the cytosol. DTDPglucose 4, 6-Dehydratase (EC 4.2.1.46), encoded by S9G_RS14435 or S9G_RS14350.
Subsystem: Nucleotide sugar metabolism

- H2O + Lactulose -> D-Fructose + D-Galactose in the cytosol. B-galactosidase (Lactulose), encoded by 1157349.3.1766_15.peg or 1157349.3.2420_12.peg or 1157349.3.774_15.peg.
Subsystem: Heparan sulfate degradation

- L-Glutamyl-tRNA(Glu) + H+ + NADPH -> L-Glutamate 1-semialdehyde + NADP+ + tRNA (Glu) in the cytosol. glutamyl-tRNA reductase (EC 1.2.1.70), no gene assigned.
- ATP + L-glutamate + tRNA (Glu) -> AMP + L-Glutamyl-tRNA(Glu) + Diphosphate in the cytosol. Glutamyl-tRNA synthetase (EC 6.1.1.17), encoded by S9G_RS04475.
Subsystem: tRNA Charging

- GTP + H2O -> 7,8-dihydroneopterin 3-triphosphate(4-) + Formate + H+ in the cytosol. GTP Cyclohydrolase I (EC 3.5.4.16), encoded by 1157349.3.3062_1.peg.
Subsystem: Tetrahydrobiopterin metabolism

- CO2 + H2O <-> H+ + Bicarbonate in the cytosol. Carboxylic Acid Dissociation (EC 4.2.1.1), no gene assigned.
Subsystem: Miscellaneous

- H2O + selenomethionine <-> 2-Oxobutanoate + Methaneselenol + Ammonium in the cytosol. Cystathionine Gamma-Lyase (EC 4.4.1.1), encoded by 1157349.3.281.peg.
- ATP + H2O + Selenide -> AMP + phosphate + Selenophosphate in the cytosol. Selenophosphate Synthase (EC 2.7.9.3), encoded by S9G_RS15815.
Subsystem: Selenoamino acid metabolism

- H2O + Isochorismate -> 2,3-Dihydro-2,3-dihydroxybenzoate + Pyruvate in the cytosol. isochorismatase (EC 3.3.2.1), encoded by S9G_RS18640.
Subsystem: Biosynthesis of siderophore group nonribosomal peptides

- H+ + Oxaloacetate -> CO2 + Pyruvate in the cytosol. Oxaloacetate Decarboxylase (EC 1.1.1.38, 1.1.1.40, 4.1.1.-, 4.1.1.3), encoded by S9G_RS04195 or S9G_RS04235 or S9G_RS04230 or S9G_RS04190.
- ATP + D-glycerate -> 3-Phospho-D-glycerate + ADP + H+ in the cytosol. ATP:(R)-Glycerate 3-Phosphotransferase Ec:2.7.1.31, encoded by S9G_RS16175.
Subsystem: Unassigned

- H2O + Diphosphate -> H+ + 2 phosphate in the cytosol. Inorganic Diphosphatase (EC 3.6.1.1), encoded by S9G_RS11985.
Subsystem: Oxidative phosphorylation

- ATP + Lipoate <-> lipoyl-AMP(1-) + Diphosphate in the cytosol. RE1944 (EC 2.3.1.65), encoded by S9G_RS16615 or S9G_RS07275.
Subsystem: Lipoate metabolism

- dTDP-4-dehydro-6-deoxy-L-mannose(2-) + H+ + NADPH <-> dTDP-L-rhamnose + NADP+ in the cytosol. dTDP-4-dehydrorhamnose reductase, reversible (EC 1.1.1.133), encoded by S9G_RS14430.
Subsystem: Lipopolysaccharide biosynthesis

- H2O + Peptide-L-methionine + Oxidized thioredoxin <-> Peptide-L-methionine (R)-S-oxide + Reduced thioredoxin in the cytosol. Peptide-methionine thioredoxin-disulfide S-oxidoreductase, encoded by S9G_RS18970.
Subsystem: Others

- H+ + NADPH + Oxidized thioredoxin <-> NADP+ + Reduced thioredoxin in the cytosol. Thioredoxin reductase (EC 1.8.1.9), encoded by S9G_RS10680 or S9G_RS17395.
Subsystem: Sulfur metabolism